CDP-diacylglycerol--glycerol-3-phosphate 3-phosphatidyltransferase, mitochondrial (CDP-diacylglycerol--glycerol-3-phosphate 3-phosphatidyltransferase, pgs-1, UniProt Q9BL79)

Organism: Caenorhabditis elegans
EC: 2.7.8.5

Reactions catalysed:
Glycerol 3-phosphate + a CDP-diacylglycerol  => an L-1-phosphatidylglycerol-phosphate  + Cytidine monophosphate
CDP-DG1(00:0/00:0) + Glycerol 3-phosphate => PGP(16:0/16:0) + Cytidine monophosphate
CDP-DG(14:0/14:0) + Glycerol 3-phosphate => PGP(14:0/14:0) + Cytidine monophosphate
CDP-DG(14:0/16:0) + Glycerol 3-phosphate => PGP(14:0/16:0) + Cytidine monophosphate
CDP-DG(14:0/16:1(9Z)) + Glycerol 3-phosphate => PGP(14:0/16:1(9Z)) + Cytidine monophosphate
CDP-DG(14:0/18:0) + Glycerol 3-phosphate => PGP(14:0/18:0) + Cytidine monophosphate
CDP-DG(14:0/18:1(9Z)) + Glycerol 3-phosphate => PGP(14:0/18:1(9Z)) + Cytidine monophosphate
CDP-DG(14:0/18:1(11Z)) + Glycerol 3-phosphate => PGP(14:0/18:1(11Z)) + Cytidine monophosphate
CDP-DG(14:0/18:2(9Z,12Z)) + Glycerol 3-phosphate => PGP(14:0/18:2(9Z,12Z)) + Cytidine monophosphate
CDP-DG(14:0/18:3(6Z,9Z,12Z)) + Glycerol 3-phosphate => PGP(14:0/18:3(6Z,9Z,12Z)) + Cytidine monophosphate
CDP-DG(14:0/18:3(9Z,12Z,15Z)) + Glycerol 3-phosphate => PGP(14:0/18:3(9Z,12Z,15Z)) + Cytidine monophosphate
CDP-DG(14:0/20:0) + Glycerol 3-phosphate => PGP(14:0/20:0) + Cytidine monophosphate
CDP-DG(14:0/20:3(5Z,8Z,11Z)) + Glycerol 3-phosphate => PGP(14:0/20:3(5Z,8Z,11Z)) + Cytidine monophosphate
CDP-DG(14:0/20:3(8Z,11Z,14Z)) + Glycerol 3-phosphate => PGP(14:0/20:3(8Z,11Z,14Z)) + Cytidine monophosphate
CDP-DG(14:0/20:4(5Z,8Z,11Z,14Z)) + Glycerol 3-phosphate => PGP(14:0/20:4(5Z,8Z,11Z,14Z)) + Cytidine monophosphate
CDP-DG(14:0/20:4(8Z,11Z,14Z,17Z)) + Glycerol 3-phosphate => PGP(14:0/20:4(8Z,11Z,14Z,17Z)) + Cytidine monophosphate
CDP-DG(14:0/20:5(5Z,8Z,11Z,14Z,17Z)) + Glycerol 3-phosphate => PGP(14:0/20:5(5Z,8Z,11Z,14Z,17Z)) + Cytidine monophosphate
CDP-DG(16:0/16:0) + Glycerol 3-phosphate => PGP(16:0/16:0) + Cytidine monophosphate
CDP-DG(16:0/16:1(9Z)) + Glycerol 3-phosphate => PGP(16:0/16:1(9Z)) + Cytidine monophosphate
CDP-DG(16:0/18:0) + Glycerol 3-phosphate => PGP(16:0/18:0) + Cytidine monophosphate
CDP-DG(16:0/18:1(9Z)) + Glycerol 3-phosphate => PGP(16:0/18:1(9Z)) + Cytidine monophosphate
CDP-DG(16:0/18:1(11Z)) + Glycerol 3-phosphate => PGP(16:0/18:1(11Z)) + Cytidine monophosphate
CDP-DG(16:0/18:2(9Z,12Z)) + Glycerol 3-phosphate => PGP(16:0/18:2(9Z,12Z)) + Cytidine monophosphate
CDP-DG(16:0/18:3(6Z,9Z,12Z)) + Glycerol 3-phosphate => PGP(16:0/18:3(6Z,9Z,12Z)) + Cytidine monophosphate
CDP-DG(16:0/18:3(9Z,12Z,15Z)) + Glycerol 3-phosphate => PGP(16:0/18:3(9Z,12Z,15Z)) + Cytidine monophosphate
CDP-DG(16:0/20:0) + Glycerol 3-phosphate => PGP(16:0/20:0) + Cytidine monophosphate
CDP-DG(16:0/20:3(5Z,8Z,11Z)) + Glycerol 3-phosphate => PGP(16:0/20:3(5Z,8Z,11Z)) + Cytidine monophosphate
CDP-DG(16:0/20:3(8Z,11Z,14Z)) + Glycerol 3-phosphate => PGP(16:0/20:3(8Z,11Z,14Z)) + Cytidine monophosphate
CDP-DG(16:0/20:4(5Z,8Z,11Z,14Z)) + Glycerol 3-phosphate => PGP(16:0/20:4(5Z,8Z,11Z,14Z)) + Cytidine monophosphate
CDP-DG(16:0/20:4(8Z,11Z,14Z,17Z)) + Glycerol 3-phosphate => PGP(16:0/20:4(8Z,11Z,14Z,17Z)) + Cytidine monophosphate
CDP-DG(16:0/20:5(5Z,8Z,11Z,14Z,17Z)) + Glycerol 3-phosphate => PGP(16:0/20:5(5Z,8Z,11Z,14Z,17Z)) + Cytidine monophosphate
CDP-DG(16:1(9Z)/16:1(9Z)) + Glycerol 3-phosphate => PGP(16:1(9Z)/16:1(9Z)) + Cytidine monophosphate
CDP-DG(16:1(9Z)/18:0) + Glycerol 3-phosphate => PGP(16:1(9Z)/18:0) + Cytidine monophosphate
CDP-DG(16:1(9Z)/18:1(9Z)) + Glycerol 3-phosphate => PGP(16:1(9Z)/18:1(9Z)) + Cytidine monophosphate
CDP-DG(16:1(9Z)/18:1(11Z)) + Glycerol 3-phosphate => PGP(16:1(9Z)/18:1(11Z)) + Cytidine monophosphate
CDP-DG(16:1(9Z)/18:2(9Z,12Z)) + Glycerol 3-phosphate => PGP(16:1(9Z)/18:2(9Z,12Z)) + Cytidine monophosphate
CDP-DG(16:1(9Z)/18:3(6Z,9Z,12Z)) + Glycerol 3-phosphate => PGP(16:1(9Z)/18:3(6Z,9Z,12Z)) + Cytidine monophosphate
CDP-DG(16:1(9Z)/18:3(9Z,12Z,15Z)) + Glycerol 3-phosphate => PGP(16:1(9Z)/18:3(9Z,12Z,15Z)) + Cytidine monophosphate
CDP-DG(16:1(9Z)/20:0) + Glycerol 3-phosphate => PGP(16:1(9Z)/20:0) + Cytidine monophosphate
CDP-DG(16:1(9Z)/20:3(5Z,8Z,11Z)) + Glycerol 3-phosphate => PGP(16:1(9Z)/20:3(5Z,8Z,11Z)) + Cytidine monophosphate
CDP-DG(16:1(9Z)/20:3(8Z,11Z,14Z)) + Glycerol 3-phosphate => PGP(16:1(9Z)/20:3(8Z,11Z,14Z)) + Cytidine monophosphate
CDP-DG(16:1(9Z)/20:4(5Z,8Z,11Z,14Z)) + Glycerol 3-phosphate => PGP(16:1(9Z)/20:4(5Z,8Z,11Z,14Z)) + Cytidine monophosphate
CDP-DG(16:1(9Z)/20:4(8Z,11Z,14Z,17Z)) + Glycerol 3-phosphate => PGP(16:1(9Z)/20:4(8Z,11Z,14Z,17Z)) + Cytidine monophosphate
CDP-DG(16:1(9Z)/20:5(5Z,8Z,11Z,14Z,17Z)) + Glycerol 3-phosphate => PGP(16:1(9Z)/20:5(5Z,8Z,11Z,14Z,17Z)) + Cytidine monophosphate
CDP-DG(18:0/18:0) + Glycerol 3-phosphate => PGP(18:0/18:0) + Cytidine monophosphate
CDP-DG(18:0/18:1(9Z)) + Glycerol 3-phosphate => PGP(18:0/18:1(9Z)) + Cytidine monophosphate
CDP-DG(18:0/18:1(11Z)) + Glycerol 3-phosphate => PGP(18:0/18:1(11Z)) + Cytidine monophosphate
CDP-DG(18:0/18:2(9Z,12Z)) + Glycerol 3-phosphate => PGP(18:0/18:2(9Z,12Z)) + Cytidine monophosphate
CDP-DG(18:0/18:3(6Z,9Z,12Z)) + Glycerol 3-phosphate => PGP(18:0/18:3(6Z,9Z,12Z)) + Cytidine monophosphate
CDP-DG(18:0/18:3(9Z,12Z,15Z)) + Glycerol 3-phosphate => PGP(18:0/18:3(9Z,12Z,15Z)) + Cytidine monophosphate
CDP-DG(18:0/20:0) + Glycerol 3-phosphate => PGP(18:0/20:0) + Cytidine monophosphate
CDP-DG(18:0/20:3(5Z,8Z,11Z)) + Glycerol 3-phosphate => PGP(18:0/20:3(5Z,8Z,11Z)) + Cytidine monophosphate
CDP-DG(18:0/20:3(8Z,11Z,14Z)) + Glycerol 3-phosphate => PGP(18:0/20:3(8Z,11Z,14Z)) + Cytidine monophosphate
CDP-DG(18:0/20:4(5Z,8Z,11Z,14Z)) + Glycerol 3-phosphate => PGP(18:0/20:4(5Z,8Z,11Z,14Z)) + Cytidine monophosphate
CDP-DG(18:0/20:4(8Z,11Z,14Z,17Z)) + Glycerol 3-phosphate => PGP(18:0/20:4(8Z,11Z,14Z,17Z)) + Cytidine monophosphate
CDP-DG(18:0/20:5(5Z,8Z,11Z,14Z,17Z)) + Glycerol 3-phosphate => PGP(18:0/20:5(5Z,8Z,11Z,14Z,17Z)) + Cytidine monophosphate
CDP-DG(18:1(9Z)/18:1(9Z)) + Glycerol 3-phosphate => PGP(18:1(9Z)/18:1(9Z)) + Cytidine monophosphate
CDP-DG(18:1(9Z)/18:1(11Z)) + Glycerol 3-phosphate => PGP(18:1(9Z)/18:1(11Z)) + Cytidine monophosphate
CDP-DG(18:1(9Z)/18:2(9Z,12Z)) + Glycerol 3-phosphate => PGP(18:1(9Z)/18:2(9Z,12Z)) + Cytidine monophosphate
CDP-DG(18:1(9Z)/18:3(6Z,9Z,12Z)) + Glycerol 3-phosphate => PGP(18:1(9Z)/18:3(6Z,9Z,12Z)) + Cytidine monophosphate
CDP-DG(18:1(9Z)/18:3(9Z,12Z,15Z)) + Glycerol 3-phosphate => PGP(18:1(9Z)/18:3(9Z,12Z,15Z)) + Cytidine monophosphate
CDP-DG(18:1(9Z)/20:0) + Glycerol 3-phosphate => PGP(18:1(9Z)/20:0) + Cytidine monophosphate
CDP-DG(18:1(9Z)/20:3(5Z,8Z,11Z)) + Glycerol 3-phosphate => PGP(18:1(9Z)/20:3(5Z,8Z,11Z)) + Cytidine monophosphate
CDP-DG(18:1(9Z)/20:3(8Z,11Z,14Z)) + Glycerol 3-phosphate => PGP(18:1(9Z)/20:3(8Z,11Z,14Z)) + Cytidine monophosphate
CDP-DG(18:1(9Z)/20:4(5Z,8Z,11Z,14Z)) + Glycerol 3-phosphate => PGP(18:1(9Z)/20:4(5Z,8Z,11Z,14Z)) + Cytidine monophosphate
CDP-DG(18:1(9Z)/20:4(8Z,11Z,14Z,17Z)) + Glycerol 3-phosphate => PGP(18:1(9Z)/20:4(8Z,11Z,14Z,17Z)) + Cytidine monophosphate
CDP-DG(18:1(9Z)/20:5(5Z,8Z,11Z,14Z,17Z)) + Glycerol 3-phosphate => PGP(18:1(9Z)/20:5(5Z,8Z,11Z,14Z,17Z)) + Cytidine monophosphate
CDP-DG(18:1(11Z)/18:1(11Z)) + Glycerol 3-phosphate => PGP(18:1(11Z)/18:1(11Z)) + Cytidine monophosphate
CDP-DG(18:1(11Z)/18:2(9Z,12Z)) + Glycerol 3-phosphate => PGP(18:1(11Z)/18:2(9Z,12Z)) + Cytidine monophosphate
CDP-DG(18:1(11Z)/18:3(6Z,9Z,12Z)) + Glycerol 3-phosphate => PGP(18:1(11Z)/18:3(6Z,9Z,12Z)) + Cytidine monophosphate
CDP-DG(18:1(11Z)/18:3(9Z,12Z,15Z)) + Glycerol 3-phosphate => PGP(18:1(11Z)/18:3(9Z,12Z,15Z)) + Cytidine monophosphate
CDP-DG(18:1(11Z)/20:0) + Glycerol 3-phosphate => PGP(18:1(11Z)/20:0) + Cytidine monophosphate
CDP-DG(18:1(11Z)/20:3(5Z,8Z,11Z)) + Glycerol 3-phosphate => PGP(18:1(11Z)/20:3(5Z,8Z,11Z)) + Cytidine monophosphate
CDP-DG(18:1(11Z)/20:3(8Z,11Z,14Z)) + Glycerol 3-phosphate => PGP(18:1(11Z)/20:3(8Z,11Z,14Z)) + Cytidine monophosphate
CDP-DG(18:1(11Z)/20:4(5Z,8Z,11Z,14Z)) + Glycerol 3-phosphate => PGP(18:1(11Z)/20:4(5Z,8Z,11Z,14Z)) + Cytidine monophosphate
CDP-DG(18:1(11Z)/20:4(8Z,11Z,14Z,17Z)) + Glycerol 3-phosphate => PGP(18:1(11Z)/20:4(8Z,11Z,14Z,17Z)) + Cytidine monophosphate
CDP-DG(18:1(11Z)/20:5(5Z,8Z,11Z,14Z,17Z)) + Glycerol 3-phosphate => PGP(18:1(11Z)/20:5(5Z,8Z,11Z,14Z,17Z)) + Cytidine monophosphate
CDP-DG(18:2(9Z,12Z)/18:2(9Z,12Z)) + Glycerol 3-phosphate => PGP(18:2(9Z,12Z)/18:2(9Z,12Z)) + Cytidine monophosphate
CDP-DG(18:2(9Z,12Z)/18:3(6Z,9Z,12Z)) + Glycerol 3-phosphate => PGP(18:2(9Z,12Z)/18:3(6Z,9Z,12Z)) + Cytidine monophosphate
CDP-DG(18:2(9Z,12Z)/18:3(9Z,12Z,15Z)) + Glycerol 3-phosphate => PGP(18:2(9Z,12Z)/18:3(9Z,12Z,15Z)) + Cytidine monophosphate
CDP-DG(18:2(9Z,12Z)/20:0) + Glycerol 3-phosphate => PGP(18:2(9Z,12Z)/20:0) + Cytidine monophosphate
CDP-DG(18:2(9Z,12Z)/20:3(5Z,8Z,11Z)) + Glycerol 3-phosphate => PGP(18:2(9Z,12Z)/20:3(5Z,8Z,11Z)) + Cytidine monophosphate
CDP-DG(18:2(9Z,12Z)/20:3(8Z,11Z,14Z)) + Glycerol 3-phosphate => PGP(18:2(9Z,12Z)/20:3(8Z,11Z,14Z)) + Cytidine monophosphate
CDP-DG(18:2(9Z,12Z)/20:4(5Z,8Z,11Z,14Z)) + Glycerol 3-phosphate => PGP(18:2(9Z,12Z)/20:4(5Z,8Z,11Z,14Z)) + Cytidine monophosphate
CDP-DG(18:2(9Z,12Z)/20:4(8Z,11Z,14Z,17Z)) + Glycerol 3-phosphate => PGP(18:2(9Z,12Z)/20:4(8Z,11Z,14Z,17Z)) + Cytidine monophosphate
CDP-DG(18:2(9Z,12Z)/20:5(5Z,8Z,11Z,14Z,17Z)) + Glycerol 3-phosphate => PGP(18:2(9Z,12Z)/20:5(5Z,8Z,11Z,14Z,17Z)) + Cytidine monophosphate
CDP-DG(18:3(6Z,9Z,12Z)/18:3(6Z,9Z,12Z)) + Glycerol 3-phosphate => PGP(18:3(6Z,9Z,12Z)/18:3(6Z,9Z,12Z)) + Cytidine monophosphate
CDP-DG(18:3(6Z,9Z,12Z)/18:3(9Z,12Z,15Z)) + Glycerol 3-phosphate => PGP(18:3(6Z,9Z,12Z)/18:3(9Z,12Z,15Z)) + Cytidine monophosphate
CDP-DG(18:3(6Z,9Z,12Z)/20:0) + Glycerol 3-phosphate => PGP(18:3(6Z,9Z,12Z)/20:0) + Cytidine monophosphate
CDP-DG(18:3(6Z,9Z,12Z)/20:3(5Z,8Z,11Z)) + Glycerol 3-phosphate => PGP(18:3(6Z,9Z,12Z)/20:3(5Z,8Z,11Z)) + Cytidine monophosphate
CDP-DG(18:3(6Z,9Z,12Z)/20:3(8Z,11Z,14Z)) + Glycerol 3-phosphate => PGP(18:3(6Z,9Z,12Z)/20:3(8Z,11Z,14Z)) + Cytidine monophosphate
CDP-DG(18:3(6Z,9Z,12Z)/20:4(5Z,8Z,11Z,14Z)) + Glycerol 3-phosphate => PGP(18:3(6Z,9Z,12Z)/20:4(5Z,8Z,11Z,14Z)) + Cytidine monophosphate
CDP-DG(18:3(6Z,9Z,12Z)/20:4(8Z,11Z,14Z,17Z)) + Glycerol 3-phosphate => PGP(18:3(6Z,9Z,12Z)/20:4(8Z,11Z,14Z,17Z)) + Cytidine monophosphate
CDP-DG(18:3(6Z,9Z,12Z)/20:5(5Z,8Z,11Z,14Z,17Z)) + Glycerol 3-phosphate => PGP(18:3(6Z,9Z,12Z)/20:5(5Z,8Z,11Z,14Z,17Z)) + Cytidine monophosphate
CDP-DG(18:3(9Z,12Z,15Z)/18:3(9Z,12Z,15Z)) + Glycerol 3-phosphate => PGP(18:3(9Z,12Z,15Z)/18:3(9Z,12Z,15Z)) + Cytidine monophosphate
CDP-DG(18:3(9Z,12Z,15Z)/20:0) + Glycerol 3-phosphate => PGP(18:3(9Z,12Z,15Z)/20:0) + Cytidine monophosphate
CDP-DG(18:3(9Z,12Z,15Z)/20:3(5Z,8Z,11Z)) + Glycerol 3-phosphate => PGP(18:3(9Z,12Z,15Z)/20:3(5Z,8Z,11Z)) + Cytidine monophosphate
CDP-DG(18:3(9Z,12Z,15Z)/20:3(8Z,11Z,14Z)) + Glycerol 3-phosphate => PGP(18:3(9Z,12Z,15Z)/20:3(8Z,11Z,14Z)) + Cytidine monophosphate
CDP-DG(18:3(9Z,12Z,15Z)/20:4(5Z,8Z,11Z,14Z)) + Glycerol 3-phosphate => PGP(18:3(9Z,12Z,15Z)/20:4(5Z,8Z,11Z,14Z)) + Cytidine monophosphate
CDP-DG(18:3(9Z,12Z,15Z)/20:4(8Z,11Z,14Z,17Z)) + Glycerol 3-phosphate => PGP(18:3(9Z,12Z,15Z)/20:4(8Z,11Z,14Z,17Z)) + Cytidine monophosphate
CDP-DG(18:3(9Z,12Z,15Z)/20:5(5Z,8Z,11Z,14Z,17Z)) + Glycerol 3-phosphate => PGP(18:3(9Z,12Z,15Z)/20:5(5Z,8Z,11Z,14Z,17Z)) + Cytidine monophosphate
CDP-DG(20:0/20:0) + Glycerol 3-phosphate => PGP(20:0/20:0) + Cytidine monophosphate
CDP-DG(20:0/20:3(5Z,8Z,11Z)) + Glycerol 3-phosphate => PGP(20:0/20:3(5Z,8Z,11Z)) + Cytidine monophosphate
CDP-DG(20:0/20:3(8Z,11Z,14Z)) + Glycerol 3-phosphate => PGP(20:0/20:3(8Z,11Z,14Z)) + Cytidine monophosphate
CDP-DG(20:0/20:4(5Z,8Z,11Z,14Z)) + Glycerol 3-phosphate => PGP(20:0/20:4(5Z,8Z,11Z,14Z)) + Cytidine monophosphate
CDP-DG(20:0/20:4(8Z,11Z,14Z,17Z)) + Glycerol 3-phosphate => PGP(20:0/20:4(8Z,11Z,14Z,17Z)) + Cytidine monophosphate
CDP-DG(20:0/20:5(5Z,8Z,11Z,14Z,17Z)) + Glycerol 3-phosphate => PGP(20:0/20:5(5Z,8Z,11Z,14Z,17Z)) + Cytidine monophosphate
CDP-DG(20:3(5Z,8Z,11Z)/20:3(5Z,8Z,11Z)) + Glycerol 3-phosphate => PGP(20:3(5Z,8Z,11Z)/20:3(5Z,8Z,11Z)) + Cytidine monophosphate
CDP-DG(20:3(5Z,8Z,11Z)/20:3(8Z,11Z,14Z)) + Glycerol 3-phosphate => PGP(20:3(5Z,8Z,11Z)/20:3(8Z,11Z,14Z)) + Cytidine monophosphate
CDP-DG(20:3(5Z,8Z,11Z)/20:4(5Z,8Z,11Z,14Z)) + Glycerol 3-phosphate => PGP(20:3(5Z,8Z,11Z)/20:4(5Z,8Z,11Z,14Z)) + Cytidine monophosphate
CDP-DG(20:3(5Z,8Z,11Z)/20:4(8Z,11Z,14Z,17Z)) + Glycerol 3-phosphate => PGP(20:3(5Z,8Z,11Z)/20:4(8Z,11Z,14Z,17Z)) + Cytidine monophosphate
CDP-DG(20:3(5Z,8Z,11Z)/20:5(5Z,8Z,11Z,14Z,17Z)) + Glycerol 3-phosphate => PGP(20:3(5Z,8Z,11Z)/20:5(5Z,8Z,11Z,14Z,17Z)) + Cytidine monophosphate
CDP-DG(20:3(8Z,11Z,14Z)/20:3(8Z,11Z,14Z)) + Glycerol 3-phosphate => PGP(20:3(8Z,11Z,14Z)/20:3(8Z,11Z,14Z)) + Cytidine monophosphate
CDP-DG(20:3(8Z,11Z,14Z)/20:4(5Z,8Z,11Z,14Z)) + Glycerol 3-phosphate => PGP(20:3(8Z,11Z,14Z)/20:4(5Z,8Z,11Z,14Z)) + Cytidine monophosphate
CDP-DG(20:3(8Z,11Z,14Z)/20:4(8Z,11Z,14Z,17Z)) + Glycerol 3-phosphate => PGP(20:3(8Z,11Z,14Z)/20:4(8Z,11Z,14Z,17Z)) + Cytidine monophosphate
CDP-DG(20:3(8Z,11Z,14Z)/20:5(5Z,8Z,11Z,14Z,17Z)) + Glycerol 3-phosphate => PGP(20:3(8Z,11Z,14Z)/20:5(5Z,8Z,11Z,14Z,17Z)) + Cytidine monophosphate
CDP-DG(20:4(5Z,8Z,11Z,14Z)/20:4(5Z,8Z,11Z,14Z)) + Glycerol 3-phosphate => PGP(20:4(5Z,8Z,11Z,14Z)/20:4(5Z,8Z,11Z,14Z)) + Cytidine monophosphate
CDP-DG(20:4(5Z,8Z,11Z,14Z)/20:4(8Z,11Z,14Z,17Z)) + Glycerol 3-phosphate => PGP(20:4(5Z,8Z,11Z,14Z)/20:4(8Z,11Z,14Z,17Z)) + Cytidine monophosphate
CDP-DG(20:4(5Z,8Z,11Z,14Z)/20:5(5Z,8Z,11Z,14Z,17Z)) + Glycerol 3-phosphate => PGP(20:4(5Z,8Z,11Z,14Z)/20:5(5Z,8Z,11Z,14Z,17Z)) + Cytidine monophosphate
CDP-DG(20:4(8Z,11Z,14Z,17Z)/20:4(8Z,11Z,14Z,17Z)) + Glycerol 3-phosphate => PGP(20:4(8Z,11Z,14Z,17Z)/20:4(8Z,11Z,14Z,17Z)) + Cytidine monophosphate
CDP-DG(20:4(8Z,11Z,14Z,17Z)/20:5(5Z,8Z,11Z,14Z,17Z)) + Glycerol 3-phosphate => PGP(20:4(8Z,11Z,14Z,17Z)/20:5(5Z,8Z,11Z,14Z,17Z)) + Cytidine monophosphate
CDP-DG(20:5(5Z,8Z,11Z,14Z,17Z)/20:5(5Z,8Z,11Z,14Z,17Z)) + Glycerol 3-phosphate => PGP(20:5(5Z,8Z,11Z,14Z,17Z)/20:5(5Z,8Z,11Z,14Z,17Z)) + Cytidine monophosphate
CDP-DG(16:0/16:0) => PGP(16:0/16:0)

Function:
Functions in the biosynthesis of the anionic phospholipids phosphatidylglycerol and cardiolipin.